Bacillus_cereus_03BB108_SEED_model (yw595/SEED): Tyrosine metabolism
Organism: Bacillus cereus 03BB108
3 reactions and 2 genes.
The model file names no subsystems; reactions are grouped by the subsystem or pathway that their identifiers have in BiGG, VMH, KEGG or MetaCyc, so a group may be only a fragment of its pathway.

- NADH + O2 + H+ + 4-Hydroxyphenylacetate -> H2O + NAD + Homoprotocatechuate in the cytosol. 4-hydroxyphenylacetate,NADH:oxygen oxidoreductase (3-hydroxylating) (EC 1.14.13.3), encoded by peg.3699.
- H2O + NAD + 5-Carboxymethyl-2-hydroxymuconic semialdehyde <-> NADH + 2 H+ + 5-Carboxymethyl-2-hydroxymuconate in the cytosol. 5-carboxymethyl-2-hydroxymuconic-semialdehyde:NAD+ oxidoreductase (EC 1.2.1.45), encoded by peg.3693.
- NADH + O2 + H+ + 3-Hydroxyphenylacetate -> H2O + NAD + Homoprotocatechuate in the cytosol. 3-Hydroxyphenylacetate,NADH:oxygen oxidoreductase (3-hydroxylating) (EC 1.14.13.3), encoded by peg.3699.

Genes: peg.3699, peg.3693